P2_F9 (Mvgnu/glyclact): Nucleotide Metabolism
Organism: an organism or community that the file does not name
37 reactions and 13 genes.
The model file names no subsystems; reactions are grouped by the subsystem or pathway that their identifiers have in BiGG, VMH, KEGG or MetaCyc, so a group may be only a fragment of its pathway.

1. Adenylate kinase (Inorganic triphosphate), EC 2.7.4.3
   AMP + Inorganic triphosphate ⇌ ADP + Diphosphate  (cytosol)
   Genes: MMFFGEPD_05405

2. Carbamate kinase
   ATP + CO2 + Ammonium → ADP + Carbamoyl phosphate + 2 H+  (cytosol)
   Genes: MMFFGEPD_04189

3. DTTP cytidine 5'-phosphotransferase
   Cytidine + DTTP ⇌ CMP + DTDP + H+  (cytosol)
   Genes: MMFFGEPD_02736

4. NAD kinase dTTP
   DTTP + Nicotinamide adenine dinucleotide ⇌ DTDP + Nicotinamide adenine dinucleotide phosphate + H+  (cytosol)
   Genes: MMFFGEPD_04650

5. CMP deaminase, EC 3.5.4.12
   CMP + H2O + H+ → Ammonium + UMP  (cytosol)
   Genes: MMFFGEPD_00046

6. CTP synthase  NH3, EC 6.3.4.2
   ATP + Ammonium + UTP → ADP + CTP + 2 H+ + Phosphate  (cytosol)
   Genes: MMFFGEPD_03265

7. Cytidine kinase (ATP)
   ATP + Cytidine → ADP + CMP + H+  (cytosol)
   Genes: MMFFGEPD_02736

8. Cytidine kinase (GTP)
   Cytidine + GTP → CMP + GDP + H+  (cytosol)
   Genes: MMFFGEPD_02736

9. Cytidylate kinase (dCMP,dGTP)
   Cytidine + DGTP ⇌ CMP + DGDP + H+  (cytosol)
   Genes: MMFFGEPD_02736

10. DATP cytidine 5'-phosphotransferase
   Cytidine + DATP → CMP + DADP + H+  (cytosol)
   Genes: MMFFGEPD_02736

11. Deoxyadenosine kinase
   ATP + Deoxyadenosine → ADP + DAMP + H+  (cytosol)
   Genes: MMFFGEPD_05917

12. DATP uridine 5'-phosphotransferase
   DATP + Uridine → DADP + UMP + H+  (cytosol)
   Genes: MMFFGEPD_02736

13. DCTP cytidine 5'-phosphotransferase
   Cytidine + DCTP → CMP + DCDP + H+  (cytosol)
   Genes: MMFFGEPD_02736

14. ATP deoxyguanosine 5'-phosphotransferase
   ATP + Deoxyguanosine → ADP + DGMP + H+  (cytosol)
   Genes: MMFFGEPD_05917

15. DGTP uridine 5'-phosphotransferase
   DGTP + Uridine → DGDP + UMP + H+  (cytosol)
   Genes: MMFFGEPD_02736

16. DTTP uridine 5'-phosphotransferase
   DTTP + Uridine → DTDP + UMP + H+  (cytosol)
   Genes: MMFFGEPD_02736

17. DUTP cytidine 5'-phosphotransferase
   Cytidine + DUTP → CMP + DUDP + H+  (cytosol)
   Genes: MMFFGEPD_02736

18. Deoxyuridine phosphorylase
   Deoxyuridine + Phosphate ⇌ 2-Deoxy-D-ribose 1-phosphate + Uracil  (cytosol)
   Genes: MMFFGEPD_00288

19. Purine-nucleoside phosphorylase (Deoxyguanosine)
   Deoxyguanosine + Phosphate ⇌ 2-Deoxy-D-ribose 1-phosphate + Guanine  (cytosol)

20. Purine-nucleoside phosphorylase (Deoxyinosine)
   Deoxyinosine + Phosphate ⇌ 2-Deoxy-D-ribose 1-phosphate + Hypoxanthine  (cytosol)

21. DUTP uridine 5'-phosphotransferase
   DUTP + Uridine → DUDP + UMP + H+  (cytosol)
   Genes: MMFFGEPD_02736

22. Glutamyl-tRNA synthetase
   ATP + L-Glutamate + TRNA (Glu) → AMP + L-Glutamyl-tRNA(Glu) + Diphosphate  (cytosol)
   Genes: MMFFGEPD_05450

23. 5-Methylcytosine aminohydrolase, EC 3.5.4.1
   5-Methylcytosine + H2O + H+ → Ammonium + Thymine  (cytosol)
   Genes: MMFFGEPD_01396 or MMFFGEPD_04784 or MMFFGEPD_05914

24. Nucleoside triphosphate pyrophosphorylase (ditp)
   DITP(4-) + H2O → DIMP C10H12N4O7P + Diphosphate + H+  (cytosol)
   Genes: MMFFGEPD_04777

25. Nucleoside triphosphate pyrophosphorylase (xtp)
   H2O + XTP → Diphosphate + Xanthosine 5'-phosphate + H+  (cytosol)
   Genes: MMFFGEPD_04777

26. Nucleoside triphosphate pyrophosphorylase (dgtp)
   DGTP + H2O → DGMP + Diphosphate + H+  (cytosol)
   Genes: MMFFGEPD_04777

27. Nucleoside triphosphate pyrophosphorylase (gtp)
   GTP + H2O → GMP + Diphosphate + H+  (cytosol)
   Genes: MMFFGEPD_04777

28. Nucleoside triphosphate pyrophosphorylase (utp)
   H2O + UTP → Diphosphate + UMP + H+  (cytosol)
   Genes: MMFFGEPD_04777

29. Nucleoside triphosphate pyrophosphorylase (itp)
   H2O + ITP → IMP + Diphosphate + H+  (cytosol)
   Genes: MMFFGEPD_04777

30. Pyrimidine-nucleoside phosphorylase (cytosine)
   Cytidine + Phosphate ⇌ Cytosine + Alpha-D-Ribose 1-phosphate  (cytosol)
   Genes: MMFFGEPD_00288

31. Pyrimidine-nucleoside phosphorylase (uracil)
   Phosphate + Uridine → Alpha-D-Ribose 1-phosphate + Uracil  (cytosol)
   Genes: MMFFGEPD_00288

32. UTP cytidine 5'-phosphotransferase
   Cytidine + UTP → CMP + UDP + H+  (cytosol)
   Genes: MMFFGEPD_02736

33. DCTP uridine 5'-phosphotransferase
   DCTP + Uridine → DCDP + UMP + H+  (cytosol)
   Genes: MMFFGEPD_02736

34. UTP uridine 5'-phosphotransferase
   Uridine + UTP → UDP + UMP + H+  (cytosol)
   Genes: MMFFGEPD_02736

35. Uridine kinase (ATP:Uridine)
   ATP + Uridine → ADP + UMP + H+  (cytosol)
   Genes: MMFFGEPD_02736

36. Uridine kinase (GTP:Uridine)
   GTP + Uridine → GDP + UMP + H+  (cytosol)
   Genes: MMFFGEPD_02736

37. Uridine kinase (ITP:Uridine)
   ITP + Uridine → IDP + UMP + H+  (cytosol)
   Genes: MMFFGEPD_02736

Genes: MMFFGEPD_05405, MMFFGEPD_04189, MMFFGEPD_02736, MMFFGEPD_00046, MMFFGEPD_03265, MMFFGEPD_05917, MMFFGEPD_00288, MMFFGEPD_05450, MMFFGEPD_01396, MMFFGEPD_04784, MMFFGEPD_05914, MMFFGEPD_04650, MMFFGEPD_04777